Path2Models BMID000000140418: Terpenoid backbone biosynthesis
Organism: Acetohalobium arabaticum (strain ATCC 49924 / DSM 5501 / Z-7288)
19 reactions and 30 genes.
The model assigns no subsystems; reactions are grouped by the KEGG pathway of their KEGG reaction, so a group may be only a fragment of its pathway. Arrows are two-way because the pipeline did not curate directions.

1. Acetyl-CoA:acetyl-CoA C-acetyltransferase (MNXR341_i), EC 2.3.1.16, 2.3.1.9
   CoA + acetoacetyl-CoA(4-) <=> 2 acetyl-CoA(4-)  (intracellular)
   Genes: Acear_1839
   KEGG R00238

2. 1-Deoxy-D-xylulose-5-phosphate pyruvate-lyase (carboxylating) (MNXR1819_i), EC 2.2.1.7
   H(+) + pyruvate + D-glyceraldehyde 3-phosphate <=> CO(2) + 1-deoxy-D-xylulose 5-phosphate(2-)  (intracellular)
   Genes: Acear_1733 or MetaCyc_GHPK_1815_MONOMER
   KEGG R05636

3. 1-Deoxy-D-xylulose-5-phosphate isomeroreductase (MNXR1818_i), EC 1.1.1.267
   H(+) + NADPH + 1-deoxy-D-xylulose 5-phosphate(2-) <=> 2-C-methyl-D-erythritol 4-phosphate(2-) + NADP(+)  (intracellular)
   Genes: Acear_1605 or MetaCyc_GHPK_1687_MONOMER
   KEGG R05688

4. CTP: 2-C-Methyl-D-erythritol 4-phosphate cytidylyltransferase (MNXR3483_i), EC 2.7.7.60
   H(+) + diphosphate(3-) + 4-CDP-2-C-methyl-D-erythritol(2-) <=> H(+) + 2-C-methyl-D-erythritol 4-phosphate(2-) + CTP(3-)  (intracellular)
   Genes: Acear_0136 or MetaCyc_GHPK_515_MONOMER or MetaCyc_GHPK_161_MONOMER
   KEGG R05633

5. dimethyallyl diphosphate:NADP+ oxidoreductase (MNXR57608_i), EC 1.17.1.2
   Dimethylallyl diphosphate + H2O + NADP(+) <=> H(+) + NADPH + 1-hydroxy-2-methyl-2-(E)-butenyl 4-diphosphate  (intracellular)
   Genes: Acear_1037 or MetaCyc_GHPK_1104_MONOMER
   KEGG R07219

6. (E)-4-hydroxy-3-methylbut-2-en-1-yl-diphosphate:oxidized ferredoxin oxidoreductase (hydrating) (MNXR57061_i), EC 1.17.7.1
   H(+) + 2-C-methyl-D-erythritol 2,4-cyclic diphosphate(2-) + 2 reduced ferredoxin <=> 2 oxidized ferredoxin + H2O + 1-hydroxy-2-methyl-2-(E)-butenyl 4-diphosphate  (intracellular)
   Genes: Acear_1602 or MetaCyc_GHPK_1684_MONOMER
   KEGG R08689

7. R08210 (MNXR55241_i), EC 1.17.1.2
   Dimethylallyl diphosphate + H2O + NAD(+) <=> H(+) + NADH(2-) + 1-hydroxy-2-methyl-2-(E)-butenyl 4-diphosphate  (intracellular)
   Genes: Acear_1037
   KEGG R08210

8. isopentenyl-diphosphate:NAD(P)+ oxidoreductase (MNXR57060_i), EC 1.17.1.2
   H2O + NADP(+) + Isopentenyl diphosphate <=> H(+) + NADPH + 1-hydroxy-2-methyl-2-(E)-butenyl 4-diphosphate  (intracellular)
   Genes: Acear_1037 or MetaCyc_GHPK_1104_MONOMER
   KEGG R05884

9. isopentenyl-diphosphate:NAD+ oxidoreductase (MNXR55660_i), EC 1.17.1.2
   H2O + NAD(+) + Isopentenyl diphosphate <=> H(+) + NADH(2-) + 1-hydroxy-2-methyl-2-(E)-butenyl 4-diphosphate  (intracellular)
   Genes: Acear_1037
   KEGG R08209

10. geranylgeranyl reductase (MNXR56321_i), EC 1.3.1.83
   H(+) + Geranylgeranyl diphosphate + 3 NADPH <=> 3 NADP(+) + Phytyl diphosphate  (intracellular)
   Genes: MetaCyc_GHPK_472_MONOMER
   KEGG R02063

11. ATP:4-(Cytidine 5'-diphospho)-2-C-methyl-D-erythritol 2-phosphotransferase (MNXR1102_i), EC 2.7.1.148
   H(+) + 4-CDP-2-C-methyl-D-erythritol 2-phosphate + ADP <=> 4-CDP-2-C-methyl-D-erythritol(2-) + ATP  (intracellular)
   Genes: Acear_0081 or MetaCyc_GHPK_92_MONOMER
   KEGG R05634

12. 2-Phospho-4-(cytidine 5'-diphospho)-2-C-methyl-D-erythritol CMP-lyase (cyclizing) (MNXR3474_i), EC 4.6.1.12
   4-CDP-2-C-methyl-D-erythritol 2-phosphate <=> 2-C-methyl-D-erythritol 2,4-cyclic diphosphate(2-) + CMP  (intracellular)
   Genes: Acear_0137 or MetaCyc_GHPK_162_MONOMER
   KEGG R05637

13. CAAX protease (MNXR61243_i), EC 3.4.22.-, 3.4.24.84
   H2O + S-Farnesyl protein <=> a peptide + Protein C-terminal S-farnesyl-L-cysteine  (intracellular)
   Genes: Acear_1241
   KEGG R09845

14. Isopentenyl-diphosphate delta3-delta2-isomerase (MNXR55657_i), EC 5.3.3.2
   Dimethylallyl diphosphate <=> Isopentenyl diphosphate  (intracellular)
   KEGG R01123

15. GPPSYN-RXN (MNXR55238_i), EC 2.5.1.1, 2.5.1.10, 2.5.1.29
   Dimethylallyl diphosphate + Isopentenyl diphosphate <=> Geranyl diphosphate + diphosphate(3-)  (intracellular)
   Genes: Acear_1734
   KEGG R01658

16. Geranyl-diphosphate:isopentenyl-diphosphate geranyltrans-transferase (MNXR55607_i), EC 2.5.1.1, 2.5.1.10, 2.5.1.29
   Geranyl diphosphate + Isopentenyl diphosphate <=> diphosphate(3-) + Farnesyl diphosphate  (intracellular)
   Genes: Acear_1734 or MetaCyc_GHPK_1816_MONOMER
   KEGG R02003

17. (2E,6E)-farnesyl-diphosphate:isopentenyl-diphosphate cistransferase (adding 8 isopentenyl units) (MNXR55990_i), EC 2.5.1.31
   Farnesyl diphosphate + 8 Isopentenyl diphosphate <=> 8 diphosphate(3-) + Undecaprenyl diphosphate  (intracellular)
   Genes: Acear_1608 or Acear_1842 or MetaCyc_GHPK_1368_MONOMER or MetaCyc_GHPK_1371_MONOMER or MetaCyc_GHPK_1924_MONOMER or MetaCyc_GHPK_1690_MONOMER
   KEGG R06447

18. trans,trans-Farnesyl-diphosphate:isopentenyl-diphosphate farnesyltranstransferase (MNXR55435_i), EC 2.5.1.29
   Farnesyl diphosphate + Isopentenyl diphosphate <=> diphosphate(3-) + Geranylgeranyl diphosphate  (intracellular)
   Genes: Acear_1734
   KEGG R02061

19. (2E,6E)-farnesyl-diphosphate:isopentenyl-diphosphate farnesyltranstransferase (adding 4 isopentenyl units) (MNXR57009_i), EC 2.5.1.30
   Farnesyl diphosphate + 4 Isopentenyl diphosphate <=> 4 diphosphate(3-) + all-trans-Heptaprenyl diphosphate  (intracellular)
   Genes: Acear_0540 or Acear_0553 or MetaCyc_GHPK_599_MONOMER or MetaCyc_GHPK_586_MONOMER
   KEGG R09247

Genes: Acear_1839, Acear_1733, MetaCyc_GHPK_1815_MONOMER, Acear_1605, MetaCyc_GHPK_1687_MONOMER, Acear_0136, MetaCyc_GHPK_515_MONOMER, MetaCyc_GHPK_161_MONOMER, Acear_0081, MetaCyc_GHPK_92_MONOMER, Acear_0137, MetaCyc_GHPK_162_MONOMER, Acear_1602, MetaCyc_GHPK_1684_MONOMER, Acear_1037, MetaCyc_GHPK_1104_MONOMER, Acear_1734, MetaCyc_GHPK_1816_MONOMER, Acear_1608, Acear_1842, MetaCyc_GHPK_1368_MONOMER, MetaCyc_GHPK_1371_MONOMER, MetaCyc_GHPK_1924_MONOMER, MetaCyc_GHPK_1690_MONOMER, Acear_0540, Acear_0553, MetaCyc_GHPK_599_MONOMER, MetaCyc_GHPK_586_MONOMER, Acear_1241, MetaCyc_GHPK_472_MONOMER